AGORA2 Enterococcus faecium E1630: Valine, leucine, and isoleucine metabolism
Organism: Enterococcus faecium E1630
7 reactions and 4 genes.

reaction | equation | compartment | EC | gene rule | PMID
ACLS_a: pyruvatethiamin diphosphate acetaldehydetransferase | proton + Pyruvate + Thiamine diphosphate => Carbon dioxide + Hydroxy ethyl Thiamin diphosphate | cytosol | 2.2.1.6 | OIU_RS07840 or (OIU_RS12170 and OIU_RS12165) | -
ILETA: Isoleucine Transaminase | 2-Oxoglutarate + L-isoleucine <=> 3-methyl-2-oxopentanoate + L-glutamate | cytosol | 2.6.1.42 | 1138909.3.1053_18.peg | -
OIVD3: 2-oxoisovalerate dehydrogenase (acylating; 3-methyl-2-oxopentanoate) | 3-methyl-2-oxopentanoate + Coenzyme A + Nicotinamide adenine dinucleotide => 2-methylbutanoyl-CoA(4-) + Carbon dioxide + Nicotinamide adenine dinucleotide - reduced | cytosol | 1.2.1.25 | - | -
LEUTA: Leucine Transaminase | 2-Oxoglutarate + L-leucine <=> 4-methyl-2-oxopentanoate + L-glutamate | cytosol | 2.6.1.42, 2.6.1.6, 2.6.1.67 | 1138909.3.1053_18.peg | -
OIVD1r: 2-oxoisovalerate dehydrogenase (acylating; 4-methyl-2-oxopentaoate) | 4-methyl-2-oxopentanoate + Coenzyme A + Nicotinamide adenine dinucleotide <=> Carbon dioxide + Isovaleryl-CoA + Nicotinamide adenine dinucleotide - reduced | cytosol | 1.2.1.25 | - | -
VALTA: Valine Transaminase | 2-Oxoglutarate + L-valine <=> 3-methyl-2-oxobutanoate + L-glutamate | cytosol | 2.6.1.42, 2.6.1.6 | 1138909.3.1053_18.peg | -
LPAMS: Lipoamide synthase | S-Acetyldihydrolipoamide + Thiamine diphosphate => Hydroxy ethyl Thiamin diphosphate + lipoamide | cytosol | 1.2.4.1 | OIU_RS12165 and OIU_RS12170 | -